photorespiration in an organism or community that the file does not name
Subsystem of bsubtilis (hollowjellyfish0405/GEM-Analysis-gapseq-AlphaGEM-Zebrafish), a genome-scale metabolic model of an organism or community that the file does not name. It holds 6 reactions and 4 genes.

1. Glycolate:NAD+ oxidoreductase, EC 1.1.1.29
   NAD + Glycolate -> H+ + Glyoxalate + NADH  (cytosol)
   Genes: sp_O32264_O32264 or sp_P35136_P35136

2. D-Glycerate:NAD+ 2-oxidoreductase, EC 1.1.1.29
   NAD + Glycerate <-> H+ + NADH + Hydroxypyruvate  (cytosol)
   Genes: sp_O32264_O32264 or sp_P35136_P35136

3. ATP:(R)-glycerate 3-phosphotransferase, EC 2.7.1.31
   ATP + Glycerate -> H+ + ADP + 3-Phosphoglycerate  (cytosol)
   Genes: sp_P42100_P42100

4. ATP:(R)-glycerate 2-phosphotransferase, EC 2.7.1.165
   ATP + Glycerate -> H+ + ADP + 2-Phospho-D-glycerate  (cytosol)
   Genes: sp_P42100_P42100

5. 5,10-Methylenetetrahydrofolate:glycine hydroxymethyltransferase, EC 2.1.2.1
   H2O + Glycine + 5-10-Methylenetetrahydrofolate <-> L-Serine + Tetrahydrofolate  (cytosol)
   Genes: sp_P39148_P39148

6. 5,10-methylenetetrahydromethanopterin:glycine hydroxymethyltransferase, EC 2.1.2.1
   L-Serine + H4MPT -> H2O + Glycine + 5,10-Methylenetetrahydromethanopterin  (cytosol)
   Genes: sp_P39148_P39148 Closed in the default model.